One subsystem of AGORA2 Bacillus cereus AH1271, a genome-scale metabolic model of Bacillus cereus AH1271, version 2.01: 75 reactions and 58 genes.

reaction | equation | compartment | EC | gene rule | PMID
R07384 | CMP + 2 H+ + Plasmenylethanolamine ⇌ 1-Alkenyl-2-acylglycerol + CDP-ethanolamine(1-) | cytosol | - | BCERE0028_RS17515 or WP_000893058.1 | -
Plasmenylethanolamine ethanolamine phosphohydrolase | H2O + Plasmenylethanolamine ⇌ 1-Alkenyl-2-acylglycerol + O-phosphonatoethanaminium(1-) | cytosol | - | WP_000731011.1 | -
CDP-glycerol polyglycerophosphate glycerophosphotransferase | N-Acetyl-beta-D-mannosaminyl-1,4-N-acetyl-D- glucosaminyldiphosphoundecaprenol + 45 CDPglycerol ⇌ 45 CMP + 45 H+ + Prenol-45n teichoic acid | cytosol | - | - | -
D-alanine-polyphosphoribitol ligase | 45 D-alanine + 45 ATP + Prenol-45n teichoic acid → 45 AMP + 45 H2O + 45 Diphosphate + Prenol-45n teichoic acid-alanine substituted | cytosol | - | BCERE0028_RS06365 and BCERE0028_RS06370 and (WP_000807310.1 or BCERE0028_RS06360) and (BCERE0028_RS06355 or BCERE0028_RS12920) | -
Teichoic acid D-alanine substituted export | Peptidoglycan polymer (n-1 subunits) + Prenol-45n teichoic acid-alanine substituted ⇌ glycerol teichoic acid (n=45), linked, D-ala substituted + Undecaprenyl phosphate | cytosol | - | - | -
UDP-N-acetylglucosamine:undecaprenylphosphate N-acetylglucosamine -1-phosphate transferase | UDP-N-acetyl-alpha-D-glucosamine(2-) + Undecaprenyl phosphate → UMP + Undecaprenyl diphospho N-acetyl-glucosamine | cytosol | 2.7.8.33 | BCERE0028_RS24120 | -
Minor teichoic acid synthesis (n=30) | H2O + 30 UDP-N-acetyl-D-galactosamine(2-) + 30 UDPglucose ⇌ minor teichoic acid (acetylgalactosamine glucose phosphate, n=30) + 30 UDP + 30 UMP | cytosol | - | - | -
phospho-N-acetylmuramoyl-pentapeptide-transferase (gamma-glutamate) | UDP-N-acetylmuramoyl-L-alanyl-gamma-D-glutamyl-L-lysyl-D-alanyl-D-alanine + Undecaprenyl phosphate → Undecaprenyl-diphospho-N-acetylmuramoyl-L-alanyl-gamma-D-glutamyl-L-lysyl-D-alanyl-D-alanine + UMP | cytosol | 2.7.8.13 | BCERE0028_RS17515 or WP_000893058.1 | -
UDP-N-acetylglucosamine-N-acetylmuramyl-(pentapeptide)pyrophosphoryl-undecaprenol N-acetylglucosamine transferase | Undecaprenyl-diphospho-N-acetylmuramoyl-L-alanyl-gamma-D-glutamyl-L-lysyl-D-alanyl-D-alanine + UDP-N-acetyl-alpha-D-glucosamine(2-) → H+ + Undecaprenyl-diphospho-N-acetylmuramoyl-(N-acetylglucosamine)-L-alanyl-gamma-D-glutamyl-L-lysyl-D-alanyl-D-alanine + UDP | cytosol | 2.4.1.227 | WP_001035070.1 or BCERE0028_RS17530 or BCERE0028_RS19810 or BCERE0028_RS16975 or WP_001265423.1 or WP_000724746.1 | -
glutamine synthetase (uaaGgla) | ATP + Ammonium + Undecaprenyl-diphospho-N-acetylmuramoyl-(N-acetylglucosamine)-L-alanyl-gamma-D-glutamyl-L-lysyl-D-alanyl-D-alanine → ADP + H+ + phosphate + Undecaprenyl-diphospho-N-acetylmuramoyl-(N-acetylglucosamine)-L-alanyl-D-isoglutaminyl-L-lysyl-D-alanyl-D-alanine | cytosol | 6.3.1.2 | BCERE0028_RS16785 | -
phospho-N-acetylmuramoyl-pentapeptide-transferase (meso-2,6-diaminopimelate) | Undecaprenyl phosphate + UDP-N-acetylmuramoyl-L-alanyl-D-glutamyl-meso-2,6-diaminopimeloyl-D-alanyl-D-alanine → Undecaprenyl-diphospho-N-acetylmuramoyl-L-alanyl-D-glutamyl-meso-2,6-diaminopimeloyl-D-alanyl-D-alanine + UMP | cytosol | 2.7.8.13 | BCERE0028_RS17515 or WP_000893058.1 | -
UDP-N-acetylglucosamine-N-acetylmuramyl-(pentapeptide)pyrophosphoryl-undecaprenol N-acetylglucosamine transferase | UDP-N-acetyl-alpha-D-glucosamine(2-) + Undecaprenyl-diphospho-N-acetylmuramoyl-L-alanyl-D-glutamyl-meso-2,6-diaminopimeloyl-D-alanyl-D-alanine → H+ + Undecaprenyl-diphospho-N-acetylmuramoyl-(N-acetylglucosamine)-L-ala-D-glu-meso-2,6-diaminopimeloyl-D-ala-D-ala + UDP | cytosol | 2.4.1.227 | BCERE0028_RS16975 or WP_000724746.1 or WP_001265423.1 or BCERE0028_RS17530 or WP_001035070.1 or BCERE0028_RS19810 | -
glutamine synthetase (uaagmda) | ATP + Ammonium + Undecaprenyl-diphospho-N-acetylmuramoyl-(N-acetylglucosamine)-L-ala-D-glu-meso-2,6-diaminopimeloyl-D-ala-D-ala → ADP + H+ + phosphate + Undecaprenyl-diphospho-N-acetylmuramoyl-(N-acetylglucosamine)-L-alanyl-D-glutaminyl-meso-2,6-diaminopimeloyl-D-alanyl-D-alanine | cytosol | 6.3.1.2 | BCERE0028_RS16785 | -
Peptidoglycan subunit synthesis | Peptidoglycan polymer (n-1 subunits) + H+ + Undecaprenyl-diphospho-N-acetylmuramoyl-(N-acetylglucosamine)-L-ala-D-glu-meso-2,6-diaminopimeloyl-D-ala-D-ala → Peptidoglycan polymer (n subunits) + CO2 + Undecaprenyl diphosphate | cytosol | - | BCERE0028_RS07245 or BCERE0028_RS04955 or BCERE0028_RS10485 or BCERE0028_RS06780 or BCERE0028_RS24940 | -
undecaprenyl-diphosphatase | H2O + Undecaprenyl diphosphate → H+ + phosphate + Undecaprenyl phosphate | cytosol | 3.6.1.27 | WP_001110135.1 or BCERE0028_RS06430 or WP_000796251.1 or WP_000010596.1 or BCERE0028_RS12340 or BCERE0028_RS03110 | -
Teichoic acid glucose substituted export | Peptidoglycan polymer (n-1 subunits) + Prenol-45n teichoic acid-glucose substituted ⇌ glycerol teichoic acid (n=45), linked, glucose substituted + Undecaprenyl phosphate | cytosol | - | - | -
Teichoic acid unsubstituted export | Peptidoglycan polymer (n-1 subunits) + Prenol-45n teichoic acid ⇌ glycerol teichoic acid (n=45), linked, unsubstituted + Undecaprenyl phosphate | cytosol | - | - | -
Polyglycerol-phosphate alpha-glucosyltransferase | Prenol-45n teichoic acid + 45 UDPglucose ⇌ 45 H+ + Prenol-45n teichoic acid-glucose substituted + 45 UDP | cytosol | - | BCERE0028_RS25305 | -
Ethanolamine ammonia-lyase | Ethanolamine → Acetaldehyde + Ammonium | cytosol | 4.3.1.7 | WP_000625687.1 or BCERE0028_RS01400 | -
glucosamine-1-phosphate N-acetyltransferase | Acetyl-CoA + D-Glucosamine 1-phosphate → N-Acetyl-D-glucosamine 1-phosphate + CoA + H+ | cytosol | 2.3.1.157 | 526992.3.4040_5_4.peg | -
glutamine synthetase (uaaAgld) | ATP + Ammonium + Undecaprenyl-diphospho-N-acetylmuramoyl-(N-acetylglucosamine)-L-alanyl-D-glutamyl-L-lysyl-D-alanyl-D-alanine → ADP + H+ + phosphate + Undecaprenyl-diphospho-N-acetylmuramoyl-(N-acetylglucosamine)-L-alanyl-D-glutaminyl-L-lysyl-D-alanyl-D-alanine | cytosol | 6.3.1.2 | BCERE0028_RS16785 | -
Hexadecanoyl(palmitoyl)-glycerol-3-phosphate O-acyltransferase | Glycerol 3-phosphate + fa6coa,Iso-C16:0 CoA Isohexadecanoyl-CoA ⇌ 1-hexadecanoyl-sn-glycerol 3-phosphate + CoA | cytosol | - | (WP_000610851.1 or WP_000258968.1) or (BCERE0028_RS17835 and BCERE0028_RS16605) | -
isoheptadecanoyl-UDP-glucosyltransferase (monoglucosyl) | 1,2-Diisoheptadecanoyl-sn-glycerol + UDPglucose ⇌ H+ + Monoglucosyl-1,2 diisoheptadecanoylglycerol + UDP | cytosol | - | BCERE0028_RS02200 | -
isoheptadecanoyl-UDP-glucosyltransferase (diglucosyl) | Monoglucosyl-1,2 diisoheptadecanoylglycerol + UDPglucose ⇌ Diglucosyl-1,2 diisoheptadecanoylglycerol + H+ + UDP | cytosol | - | BCERE0028_RS02200 | -
isopentadecanoyl-UDP-glucosyltransferase (monoglucosyl) | 1,2-Diisopentadecanoyl-sn-glycerol + UDPglucose ⇌ H+ + Monoglucosyl-1,2 diisopentadecanoylglycerol + UDP | cytosol | - | BCERE0028_RS02200 | -
isopentadecanoyl-UDP-glucosyltransferase (diglucosyl) | Monoglucosyl-1,2 diisopentadecanoylglycerol + UDPglucose ⇌ Diglucosyl-1,2 diisopentadecanoylglycerol + H+ + UDP | cytosol | - | BCERE0028_RS02200 | -
isotetradecanoyl-UDP-glucosyltransferase (monoglucosyl) | 1,2-Diisotetradecanoyl-sn-glycerol + UDPglucose ⇌ H+ + Monoglucosyl-1,2 diisotetradecanoylglycerol + UDP | cytosol | - | BCERE0028_RS02200 | -
isotetradecanoyl-UDP-glucosyltransferase (diglucosyl) | Monoglucosyl-1,2 diisotetradecanoylglycerol + UDPglucose ⇌ Diglucosyl-1,2 diisotetradecanoylglycerol + H+ + UDP | cytosol | - | BCERE0028_RS02200 | -
isohexadecanoyl-UDP-glucosyltransferase (monoglucosyl) | 1,2-Diisohexadecanoyl-sn-glycerol + UDPglucose ⇌ H+ + Monoglucosyl-1,2 diisohexadecanoylglycerol + UDP | cytosol | - | BCERE0028_RS02200 | -
isohexadecanoyl-UDP-glucosyltransferase (diglucosyl) | Monoglucosyl-1,2 diisohexadecanoylglycerol + UDPglucose ⇌ Diglucosyl-1,2 diisohexadecanoylglycerol + H+ + UDP | cytosol | - | BCERE0028_RS02200 | -
Myristoyl-UDP-glucosyltransferase monoglucosyl | 1,2-Diacyl-sn-glycerol (ditetradecanoyl, n-C14:0) + UDPglucose ⇌ H+ + Monoglucosyl-1,2 dimyristoylglycerol + UDP | cytosol | - | BCERE0028_RS02200 | -
Myristoyl-UDP-glucosyltransferase diglucosyl | Monoglucosyl-1,2 dimyristoylglycerol + UDPglucose ⇌ Diglucosyl-1,2 dimyristoylglycerol + H+ + UDP | cytosol | - | BCERE0028_RS02200 | -
phosphoglucosamine mutase | D-Glucosamine 1-phosphate ⇌ D-Glucosamine 6-phosphate | cytosol | 5.4.2.10 | 526992.3.4994_3.peg | -
Palmitoyl-UDP-glucosyltransferase monoglucosyl | 1,2-Diacyl-sn-glycerol (dihexadecanoyl, n-C16:0) + UDPglucose ⇌ H+ + Monoglucosyl-1,2 dipalmitoylglycerol + UDP | cytosol | - | BCERE0028_RS02200 | -
Palmitoyl-UDP-glucosyltransferase diglucosyl | Monoglucosyl-1,2 dipalmitoylglycerol + UDPglucose ⇌ Diglucosyl-1,2 dipalmitoylglycerol + H+ + UDP | cytosol | - | BCERE0028_RS02200 | -
Stearoyl-glycerol-3-phosphate O-acyltransferase | Glycerol 3-phosphate + Stearoyl-CoA (n-C18:0CoA) → 1-octadecanoyl-sn-glycerol 3-phosphate + CoA | cytosol | - | (WP_000258968.1 or WP_000610851.1) or (BCERE0028_RS16605 and BCERE0028_RS17835) | -
Stearoyl-UDP-glucosyltransferase monoglucosyl | 1,2-Diacyl-sn-glycerol (dioctadecanoyl, n-C18:0) + UDPglucose → H+ + Monoglucosyl-1,2 distearoylglycerol + UDP | cytosol | - | BCERE0028_RS02200 | -
Stearoyl-UDP-glucosyltransferase diglucosyl | Monoglucosyl-1,2 distearoylglycerol + UDPglucose → Diglucosyl-1,2 distearoylglycerol + H+ + UDP | cytosol | - | BCERE0028_RS02200 | -
Tetradecanoyl-CoA(myristoyl)-glycerol-3-phosphate O-acyltransferase | Glycerol 3-phosphate + Tetradecanoyl-CoA (n-C14:0CoA) ⇌ 1-tetradecanoyl-sn-glycerol 3-phosphate + CoA | cytosol | - | (WP_000610851.1 or WP_000258968.1) or (BCERE0028_RS16605 and BCERE0028_RS17835) | -
DTDP-4-Dehydrorhamnose 3, 5-Epimerase | dTDP-4-dehydro-6-deoxy-alpha-D-glucose(2-) → dTDP-4-dehydro-6-deoxy-L-mannose(2-) | cytosol | 5.1.3.13 | WP_000864169.1 or BCERE0028_RS05615 | -
Myristoyl-lipoteichoic acid synthesis n=24 linked glucose substituted | Myristoyllipoteichoic acid (n=24), linked, unsubstituted + 24 UDPglucose ⇌ 24 H+ + Myristoyllipoteichoic acid (n=24), linked, glucose substituted + 24 UDP | cytosol | - | BCERE0028_RS25305 | -
Palmitoyl-lipoteichoic acid synthesis n=24 linked glucose substituted | Palmitoyllipoteichoic acid (n=24), linked, unsubstituted + 24 UDPglucose ⇌ 24 H+ + Palmitoyllipoteichoic acid (n=24), linked, glucose substituted + 24 UDP | cytosol | - | BCERE0028_RS25305 | -
Stearoyl-lipoteichoic acsd synthesis n=24 linked glucose substituted | Stearoyllipoteichoic acid (n=24), linked, unsubstituted + 24 UDPglucose ⇌ 24 H+ + Stearoyllipoteichoic acid (n=24), linked, glucose substituted + 24 UDP | cytosol | - | BCERE0028_RS25305 | -
Anteisopentadecanoyl-lipoteichoic acid synthesis n=24 linked glucose substituted | Anteisopentadecanoyllipoteichoic acid (n=24), linked, unsubstituted + 24 UDPglucose ⇌ Anteisopentadecanoyllipoteichoic acid (n=24), linked, glucose substituted + 24 H+ + 24 UDP | cytosol | - | BCERE0028_RS25305 | -
Anteisoheptadecanoyl-lipoteichoic acid synthesis n=24 linked glucose substituted | Anteisoheptadecanoyllipoteichoic acid (n=24), linked, unsubstituted + 24 UDPglucose ⇌ Anteisoheptadecanoyllipoteichoic acid (n=24), linked, glucose substituted + 24 H+ + 24 UDP | cytosol | - | BCERE0028_RS25305 | -
Isotetradecanoyl-lipoteichoic acid synthesis n=24 linked glucose substituted | Isotetradecanoyllipoteichoic acid (n=24), linked, unsubstituted + 24 UDPglucose ⇌ 24 H+ + Isotetradecanoyllipoteichoic acid (n=24), linked, glucose substituted + 24 UDP | cytosol | - | BCERE0028_RS25305 | -
Isopentadecanoyl-lipoteichoic acid synthesis n=24 linked glucose substituted | Isopentadecanoyllipoteichoic acid (n=24), linked, unsubstituted + 24 UDPglucose ⇌ 24 H+ + Isopentadecanoyllipoteichoic acid (n=24), linked, glucose substituted + 24 UDP | cytosol | - | BCERE0028_RS25305 | -
Isohexadecanoyl-lipoteichoic acid synthesis n=24 linked glucose substituted | Isohexadecanoyllipoteichoic acid (n=24), linked, unsubstituted + 24 UDPglucose ⇌ 24 H+ + Isohexadecanoyllipoteichoic acid (n=24), linked, glucose substituted + 24 UDP | cytosol | - | BCERE0028_RS25305 | -
Isoheptadecanoyl-lipoteichoic acid synthesis n=24 linked glucose substituted | Isoheptadecanoyllipoteichoic acid (n=24), linked, unsubstituted + 24 UDPglucose ⇌ 24 H+ + Isoheptadecanoyllipoteichoic acid (n=24), linked, glucose substituted + 24 UDP | cytosol | - | BCERE0028_RS25305 | -
Myristoyl-lipoteichoic acid synthesis n=24 unlinked D-alanine substituted | 24 D-alanine + 24 ATP + Myristoyllipoteichoic acid (n=24), linked, unsubstituted → 24 AMP + 24 H2O + Myristoyllipoteichoic acid (n=24), linked, D-alanine substituted + 24 Diphosphate | cytosol | - | BCERE0028_RS06355 or BCERE0028_RS12920 | -
Palmitoyl-lipoteichoic acid synthesis n=24 unlinked D-alanine substituted | 24 D-alanine + 24 ATP + Palmitoyllipoteichoic acid (n=24), linked, unsubstituted → 24 AMP + 24 H2O + Palmitoyllipoteichoic acid (n=24), linked, D-alanine substituted + 24 Diphosphate | cytosol | - | BCERE0028_RS06355 or BCERE0028_RS12920 | -
Stearoyl-lipoteichoic acid synthesis n=24 unlinked D-alanine substituted | 24 D-alanine + 24 ATP + Stearoyllipoteichoic acid (n=24), linked, unsubstituted → 24 AMP + 24 H2O + 24 Diphosphate + Stearoyllipoteichoic acid (n=24), linked, D-alanine substituted | cytosol | - | BCERE0028_RS12920 or BCERE0028_RS06355 | -
Anteisopentadecanoyl-lipoteichoic acid synthesis n=24 unlinked D-alanine substituted | Anteisopentadecanoyllipoteichoic acid (n=24), linked, unsubstituted + 24 D-alanine + 24 ATP → Anteisopentadecanoyllipoteichoic acid (n=24), linked, D-alanine substituted + 24 AMP + 24 H2O + 24 Diphosphate | cytosol | - | BCERE0028_RS06355 or BCERE0028_RS12920 | -
Anteisoheptadecanoyl-lipoteichoic acid synthesis n=24 unlinked D-alanine substituted | Anteisoheptadecanoyllipoteichoic acid (n=24), linked, unsubstituted + 24 D-alanine + 24 ATP → Anteisoheptadecanoyllipoteichoic acid (n=24), linked, D-alanine substituted + 24 AMP + 24 H2O + 24 Diphosphate | cytosol | - | BCERE0028_RS06355 or BCERE0028_RS12920 | -
Isotetradecanoyl-lipoteichoic acid synthesis n=24 unlinked D-alanine substituted | 24 D-alanine + 24 ATP + Isotetradecanoyllipoteichoic acid (n=24), linked, unsubstituted → 24 AMP + 24 H2O + Isotetradecanoyllipoteichoic acid (n=24), linked, D-alanine substituted + 24 Diphosphate | cytosol | - | BCERE0028_RS12920 or BCERE0028_RS06355 | -
Isopentadecanoyl-lipoteichoic acid synthesis n=24 unlinked D-alanine substituted | 24 D-alanine + 24 ATP + Isopentadecanoyllipoteichoic acid (n=24), linked, unsubstituted → 24 AMP + 24 H2O + Isopentadecanoyllipoteichoic acid (n=24), linked, D-alanine substituted + 24 Diphosphate | cytosol | - | BCERE0028_RS12920 or BCERE0028_RS06355 | -
Isohexadecanoyl-lipoteichoic acid synthesis n=24 unlinked D-alanine substituted | 24 D-alanine + 24 ATP + Isohexadecanoyllipoteichoic acid (n=24), linked, unsubstituted → 24 AMP + 24 H2O + Isohexadecanoyllipoteichoic acid (n=24), linked, D-alanine substituted + 24 Diphosphate | cytosol | - | BCERE0028_RS06355 or BCERE0028_RS12920 | -
Isoheptadecanoyl-lipoteichoic acid synthesis n=24 unlinked D-alanine substituted | 24 D-alanine + 24 ATP + Isoheptadecanoyllipoteichoic acid (n=24), linked, unsubstituted → 24 AMP + 24 H2O + Isoheptadecanoyllipoteichoic acid (n=24), linked, D-alanine substituted + 24 Diphosphate | cytosol | - | BCERE0028_RS06355 or BCERE0028_RS12920 | -
myristoyl-lipoteichoic acid synthesis (n=24), linked, N-acetylglucosamine substituted | Myristoyllipoteichoic acid (n=24), linked, unsubstituted + 24 UDP-N-acetyl-alpha-D-glucosamine(2-) ⇌ 24 H+ + Myristoyllipoteichoic acid (n=24), linked, N-acetyl-D-glucosamine + 24 UDP | cytosol | 2.7.8.- | BCERE0028_RS24120 | -
palmitoyl-lipoteichoic acid synthesis (n=24), linked, N-acetylglucosamine substituted | Palmitoyllipoteichoic acid (n=24), linked, unsubstituted + 24 UDP-N-acetyl-alpha-D-glucosamine(2-) ⇌ 24 H+ + Palmitoyllipoteichoic acid (n=24), linked, N-acetyl-D-glucosamine + 24 UDP | cytosol | 2.7.8.- | BCERE0028_RS24120 | -
stearoyl-lipoteichoic acid synthesis (n=24), linked, N-acetylglucosamine substituted | Stearoyllipoteichoic acid (n=24), linked, unsubstituted + 24 UDP-N-acetyl-alpha-D-glucosamine(2-) ⇌ 24 H+ + Stearoyllipoteichoic acid (n=24), linked, N-acetyl-D-glucosamine + 24 UDP | cytosol | 2.7.8.- | BCERE0028_RS24120 | -
anteisopentadecanoyl-lipoteichoic acid synthesis (n=24), linked, N-acetylglucosamine substituted | Anteisopentadecanoyllipoteichoic acid (n=24), linked, unsubstituted + 24 UDP-N-acetyl-alpha-D-glucosamine(2-) ⇌ Anteisopentadecanoyllipoteichoic acid (n=24), linked, N-acetyl-D-glucosamine + 24 H+ + 24 UDP | cytosol | 2.7.8.- | BCERE0028_RS24120 | -
anteisoheptadecanoyl-lipoteichoic acid synthesis (n=24), linked, N-acetylglucosamine substituted | Anteisoheptadecanoyllipoteichoic acid (n=24), linked, unsubstituted + 24 UDP-N-acetyl-alpha-D-glucosamine(2-) ⇌ Anteisoheptadecanoyllipoteichoic acid (n=24), linked, N-acetyl-D-glucosamine + 24 H+ + 24 UDP | cytosol | 2.7.8.- | BCERE0028_RS24120 | -
isotetradecanoyl-lipoteichoic acid synthesis (n=24), linked, N-acetylglucosamine substituted | Isotetradecanoyllipoteichoic acid (n=24), linked, unsubstituted + 24 UDP-N-acetyl-alpha-D-glucosamine(2-) ⇌ 24 H+ + Isotetradecanoyllipoteichoic acid (n=24), linked, N-acetyl-D-glucosamine + 24 UDP | cytosol | 2.7.8.- | BCERE0028_RS24120 | -
isopentadecanoyl-lipoteichoic acid synthesis (n=24), linked, N-acetylglucosamine substituted | Isopentadecanoyllipoteichoic acid (n=24), linked, unsubstituted + 24 UDP-N-acetyl-alpha-D-glucosamine(2-) ⇌ 24 H+ + Isopentadecanoyllipoteichoic acid (n=24), linked, N-acetyl-D-glucosamine + 24 UDP | cytosol | 2.7.8.- | BCERE0028_RS24120 | -
isohexadecanoyl-lipoteichoic acid synthesis (n=24), linked, N-acetylglucosamine substituted | Isohexadecanoyllipoteichoic acid (n=24), linked, unsubstituted + 24 UDP-N-acetyl-alpha-D-glucosamine(2-) ⇌ 24 H+ + Isohexadecanoyllipoteichoic acid (n=24), linked, N-acetyl-D-glucosamine + 24 UDP | cytosol | 2.7.8.- | BCERE0028_RS24120 | -
isoheptadecanoyl-lipoteichoic acid synthesis (n=24), linked, N-acetylglucosamine substituted | Isoheptadecanoyllipoteichoic acid (n=24), linked, unsubstituted + 24 UDP-N-acetyl-alpha-D-glucosamine(2-) ⇌ 24 H+ + Isoheptadecanoyllipoteichoic acid (n=24), linked, N-acetyl-D-glucosamine + 24 UDP | cytosol | 2.7.8.- | BCERE0028_RS24120 | -
UDP-N-acetylenolpyruvoylglucosamine reductase | H+ + NADPH + UDP-N-acetyl-3-O-(1-carboxyvinyl)-D-glucosamine → NADP+ + UDP-N-acetylmuramate | cytosol | 1.1.1.158 | BCERE0028_RS23565 or BCERE0028_RS17535 or WP_000946323.1 or WP_000437035.1 or BCERE0028_RS07650 or WP_001057086.1 | -
UDP-N-acetylmuramoyl-L-alanine synthetase | L-alanine + ATP + UDP-N-acetylmuramate → ADP + H+ + phosphate + UDP-N-acetylmuramoyl-L-alanine | cytosol | 6.3.2.8 | BCERE0028_RS20975 or WP_000012583.1 | -
UDP-N-acetylmuramoyl-L-alanyl-D-glutamate synthetase | ATP + D-Glutamate + UDP-N-acetylmuramoyl-L-alanine → ADP + H+ + phosphate + UDP-N-acetylmuramoyl-L-alanyl-D-glutamate | cytosol | 6.3.2.9 | WP_000860095.1 or BCERE0028_RS17520 | -
UDP-N-acetylmuramoyl-L-alanyl-D-glutamate:L-lysine ligase | ATP + L-lysine + UDP-N-acetylmuramoyl-L-alanyl-D-glutamate ⇌ ADP + H+ + phosphate + UDP-N-acetylmuramoyl-L-alanyl-alpha-D-glutamyl-L-lysine | cytosol | - | BCERE0028_RS19750 or WP_002073035.1 or WP_001206415.1 | -
UDP-N-acetylmuramoyl-L-alanyl-D-glutamyl-meso-2,6-diaminopimelate synthetase | meso-2,6-Diaminoheptanedioate + ATP + UDP-N-acetylmuramoyl-L-alanyl-D-glutamate → ADP + H+ + phosphate + UDP-N-acetylmuramoyl-L-alanyl-D-gamma-glutamyl-meso-2,6-diaminopimelate | cytosol | 6.3.2.13 | BCERE0028_RS11800 or BCERE0028_RS17510 | -
UDP-N-acetylmuramoyl-L-alanyl-D-glutamyl-meso-2,6-diaminopimeloyl-D-alanyl-D-alanine synthetase | D-Alanyl-D-alanine + ATP + UDP-N-acetylmuramoyl-L-alanyl-D-gamma-glutamyl-meso-2,6-diaminopimelate → ADP + H+ + phosphate + UDP-N-acetylmuramoyl-L-alanyl-D-glutamyl-meso-2,6-diaminopimeloyl-D-alanyl-D-alanine | cytosol | 6.3.2.15 | - | -
Undecaprenyl diphosphate synthase | Farnesyl diphosphate + 8 Isopentenyl diphosphate → 8 Diphosphate + Undecaprenyl diphosphate | cytosol | 2.5.1.31 | BCERE0028_RS17985 | -
URFGTT | 2-Octaprenyl-6-methoxy-1,4-benzoquinone + S-Adenosyl-L-methionine → 2-Octaprenyl-3-methyl-6-methoxy-1,4-benzoquinone + S-Adenosyl-L-homocysteine + H+ | cytosol | 2.1.1.- | 526992.3.4904_13.peg or 526992.3.603_13.peg | -

Subsystem: Cell wall biosynthesis